Microbial metabolism in diverse environments - Ornithinimicrobium avium (part 2 of 2)
KEGG pathway orn01120
Organism: Ornithinimicrobium avium (Prokaryotes > Bacteria > Actinomycetota > Ornithinimicrobium)
Projected from a reference pathway through KEGG orthologs, so not all of it need apply to this organism.
Only part of this genome's gene assignments is listed here.

[Further reactions]
Acetaldehyde <=> Acetate. Acetaldehyde + NAD+ + H2O <=> Acetate + NADH + H+ (R00710, EC 1.2.1.3). Catalysed by aldehyde dehydrogenase (NAD+): DV701_00225, DV701_04975, DV701_08365, DV701_17820.
Acetate <=> Acetyl-CoA. ATP + Acetate + CoA <=> ADP + Acetyl-CoA + Orthophosphate (R00229, EC 6.2.1.13). Catalysed by acetate---CoA ligase (ADP-forming): DV701_11145.
Glycolate <=> Glyoxylate. Glycolate + Oxygen <=> Glyoxylate + Hydrogen peroxide (R00475, EC 1.1.3.15). Catalysed by glycolate dehydrogenase FAD-linked subunit: DV701_01140, DV701_03020, DV701_06930; glycolate dehydrogenase iron-sulfur subunit: DV701_01130.
Glycolate <=> Glyoxylate. Glycolate + Acceptor <=> Glyoxylate + Reduced acceptor (R00476, EC 1.1.99.14). Catalysed by glycolate dehydrogenase FAD-linked subunit: DV701_01140, DV701_03020, DV701_06930; glycolate dehydrogenase iron-sulfur subunit: DV701_01130.
Fumarate + Acetoacetate <=> 4-Fumarylacetoacetate. Acetoacetate + Fumarate <=> 4-Fumarylacetoacetate + H2O (R01364, EC 3.7.1.2). Catalysed by fumarylacetoacetase: fahA (DV701_09310).
(S)-Malate <=> Glyoxylate. (S)-Malate + CoA <=> Acetyl-CoA + H2O + Glyoxylate (R00472, EC 2.3.3.9). Catalysed by malate synthase: DV701_00580, aceB (DV701_01145).
Pyruvate <=> Phosphoenolpyruvate. ATP + Pyruvate <=> ADP + Phosphoenolpyruvate (R00200, EC 2.7.1.40). Catalysed by pyruvate kinase: pyk (DV701_02135).
Phosphoenolpyruvate <=> Enolpyruvoyl-2-diphospho-5'-guanosine. Phosphoenolpyruvate + GTP <=> Enolpyruvoyl-2-diphospho-5'-guanosine + Diphosphate (R12646, EC 2.7.7.105). Catalysed by 2-phospho-L-lactate/phosphoenolpyruvate guanylyltransferase: cofC.
Enolpyruvoyl-2-diphospho-5'-guanosine + 7,8-Didemethyl-8-hydroxy-5-deazariboflavin <=> Dehydro coenzyme F420-0. Enolpyruvoyl-2-diphospho-5'-guanosine + 7,8-Didemethyl-8-hydroxy-5-deazariboflavin <=> GMP + Dehydro coenzyme F420-0 (R12648, EC 2.7.8.28). Catalysed by LPPG:FO 2-phospho-L-lactate transferase: DV701_06625.
Pyruvate <=> Acetyl-CoA. Pyruvate + CoA + NAD+ <=> Acetyl-CoA + CO2 + NADH + H+ (R00209, EC 1.2.1.104). Catalysed by pyruvate dehydrogenase E1 component: aceE (DV701_01595); dihydrolipoyl dehydrogenase: lpdA (DV701_05300), lpdA (DV701_08980); pyruvate dehydrogenase E2 component (dihydrolipoyllysine-residue acetyltransferase): sucB (DV701_05305).
Pyruvate + Succinate semialdehyde <=> 2,4-Dihydroxyhept-2-enedioate. Succinate semialdehyde + Pyruvate <=> 2,4-Dihydroxyhept-2-enedioate (R01647, EC 4.1.2.52). Catalysed by 4-hydroxy-2-oxoheptanedioate aldolase: DV701_16090.
Succinate semialdehyde <=> Succinate. Succinate semialdehyde + NAD+ + H2O <=> Succinate + NADH + H+ (R00713, EC 1.2.1.16). Catalysed by succinate-semialdehyde dehydrogenase / glutarate-semialdehyde dehydrogenase: DV701_10740.
Succinate semialdehyde <=> Succinate. Succinate semialdehyde + NADP+ + H2O <=> Succinate + NADPH + H+ (R00714, EC 1.2.1.16, 1.2.1.79). Catalysed by succinate-semialdehyde dehydrogenase / glutarate-semialdehyde dehydrogenase: DV701_10740.
(S)-3-Hydroxybutanoyl-CoA <=> Acetoacetyl-CoA. (S)-3-Hydroxybutanoyl-CoA + NADP+ <=> Acetoacetyl-CoA + NADPH + H+ (R01976, EC 1.1.1.157). Catalysed by 3-hydroxybutyryl-CoA dehydrogenase: DV701_08215, DV701_13630.
Oxaloacetate <=> Phosphoenolpyruvate. GTP + Oxaloacetate <=> GDP + Phosphoenolpyruvate + CO2 (R00431, EC 4.1.1.32). Catalysed by phosphoenolpyruvate carboxykinase (GTP): DV701_09335.
Oxaloacetate <=> Phosphoenolpyruvate. ITP + Oxaloacetate <=> IDP + Phosphoenolpyruvate + CO2 (R00726, EC 4.1.1.32). Catalysed by phosphoenolpyruvate carboxykinase (GTP): DV701_09335.
L-Glutamate <=> L-Glutamine. 2 L-Glutamate + NADP+ <=> L-Glutamine + 2-Oxoglutarate + NADPH + H+ (R00114, EC 1.4.1.13). Catalysed by glutamate synthase (NADPH) large chain: DV701_02275; glutamate synthase (NADPH) small chain: DV701_02270.
L-Glutamate <=> 2-Oxoglutarate. L-Glutamate + NAD+ + H2O <=> 2-Oxoglutarate + Ammonia + NADH + H+ (R00243, EC 1.4.1.2). Catalysed by glutamate dehydrogenase: DV701_06435.
2-Oxoglutarate <=> Succinyl-CoA. 2-Oxoglutarate + CoA + NAD+ <=> Succinyl-CoA + CO2 + NADH + H+ (R08549, EC 1.2.1.105). Catalysed by dihydrolipoyl dehydrogenase: lpdA; multifunctional 2-oxoglutarate metabolism enzyme: DV701_08380.
4-Aminobutanoate <=> Succinate semialdehyde. 4-Aminobutanoate + 2-Oxoglutarate <=> Succinate semialdehyde + L-Glutamate (R01648, EC 2.6.1.19). Catalysed by 4-aminobutyrate aminotransferase: DV701_10735.
L-Glutamate <=> L-Glutamyl-tRNA(Glu). tRNA(Glu) + L-Glutamate + ATP <=> L-Glutamyl-tRNA(Glu) + Diphosphate + AMP (R05578, EC 6.1.1.17). Catalysed by glutamyl-tRNA synthetase: DV701_00400.
L-Glutamyl-tRNA(Glu) <=> (S)-4-Amino-5-oxopentanoate. L-Glutamyl-tRNA(Glu) + NADPH + H+ <=> (S)-4-Amino-5-oxopentanoate + tRNA(Glu) + NADP+ (R04109, EC 1.2.1.70). Catalysed by glutamyl-tRNA reductase: DV701_14765.
(S)-4-Amino-5-oxopentanoate <=> 5-Aminolevulinate. 5-Aminolevulinate <=> (S)-4-Amino-5-oxopentanoate (R02272, EC 5.4.3.8). Catalysed by glutamate-1-semialdehyde 2,1-aminomutase: hemL (DV701_14800).
5-Aminolevulinate <=> Porphobilinogen. 2 5-Aminolevulinate <=> Porphobilinogen + 2 H2O (R00036, EC 4.2.1.24). Catalysed by porphobilinogen synthase: DV701_14780.
Porphobilinogen <=> Hydroxymethylbilane. 4 Porphobilinogen + H2O <=> Hydroxymethylbilane + 4 Ammonia (R00084, EC 2.5.1.61). Catalysed by hydroxymethylbilane synthase: DV701_14770.
Hydroxymethylbilane <=> Uroporphyrinogen III. Hydroxymethylbilane <=> Uroporphyrinogen III + H2O (R03165, EC 4.2.1.75). Catalysed by uroporphyrinogen III methyltransferase / synthase: DV701_14775.
Uroporphyrinogen III <=> Precorrin 2. 2 S-Adenosyl-L-methionine + Uroporphyrinogen III <=> 2 S-Adenosyl-L-homocysteine + Precorrin 2 (R03194, EC 2.1.1.107). Catalysed by uroporphyrinogen III methyltransferase / synthase: DV701_14775.
Isocitrate <=> Glyoxylate. Isocitrate <=> Succinate + Glyoxylate (R00479, EC 4.1.3.1). Catalysed by isocitrate/methylisocitrate lyase: DV701_00585.
3-Phospho-D-glycerate <=> 3-Phosphonooxypyruvate. 3-Phospho-D-glycerate + NAD+ <=> 3-Phosphonooxypyruvate + NADH + H+ (R01513, EC 1.1.1.95). Catalysed by D-3-phosphoglycerate dehydrogenase / 2-oxoglutarate reductase: DV701_01040.
D-Fructose 6-phosphate <=> D-Fructose 1,6-bisphosphate. Diphosphate + D-Fructose 6-phosphate <=> Orthophosphate + D-Fructose 1,6-bisphosphate (R00764, EC 2.7.1.90). Catalysed by ATP-dependent phosphofructokinase / diphosphate-dependent phosphofructokinase: DV701_10590, DV701_11830.
D-Ribose 5-phosphate <=> 5-Phospho-alpha-D-ribose 1-diphosphate. ATP + D-Ribose 5-phosphate <=> AMP + 5-Phospho-alpha-D-ribose 1-diphosphate (R01049, EC 2.7.6.1). Catalysed by ribose-phosphate pyrophosphokinase: DV701_15305.
L-Serine <=> O-Acetyl-L-serine. L-Serine + Acetyl-CoA <=> O-Acetyl-L-serine + CoA (R00586, EC 2.3.1.30). Catalysed by serine O-acetyltransferase: cysE (DV701_09365).
Hydrogen sulfide + O-Acetyl-L-serine <=> Acetate + L-Cysteine. O-Acetyl-L-serine + Hydrogen sulfide <=> L-Cysteine + Acetate (R00897, EC 2.5.1.47). Catalysed by cysteine synthase: cysK (DV701_09370).
L-Serine <=> 5,10-Methylenetetrahydromethanopterin. L-Serine + 5,6,7,8-Tetrahydromethanopterin <=> 5,10-Methylenetetrahydromethanopterin + Glycine + H2O (R09099, EC 2.1.2.1). Catalysed by glycine hydroxymethyltransferase: DV701_04060, DV701_08320.
2-Phospho-D-glycerate <=> 3-Phospho-D-glycerate (R01518, EC 5.4.2.11). Catalysed by 2,3-bisphosphoglycerate-dependent phosphoglycerate mutase: DV701_08495.
alpha-D-Glucose 6-phosphate <=> beta-D-Fructose 6-phosphate (R02740, EC 5.3.1.9). Catalysed by glucose-6-phosphate isomerase: DV701_02345.
Homogentisate <=> 4-Maleylacetoacetate. Homogentisate + Oxygen <=> 4-Maleylacetoacetate (R02519, EC 1.13.11.5). Catalysed by homogentisate 1,2-dioxygenase: DV701_09300.
Maleylpyruvate <=> 3-Fumarylpyruvate (R03868, EC 5.2.1.4). Catalysed by maleylpyruvate isomerase: DV701_12590.
Formate <=> CO2. Formate + NAD+ <=> H+ + CO2 + NADH (R00519, EC 1.17.1.9). Catalysed by formate dehydrogenase major subunit: DV701_10825, DV701_10830; formate dehydrogenase iron-sulfur subunit: DV701_10820.
2,3-Dihydroxytoluene <=> 2-Hydroxy-6-keto-2,4-heptadienoate. 2,3-Dihydroxytoluene + Oxygen <=> 2-Hydroxy-6-keto-2,4-heptadienoate (R04089, EC 1.13.11.2). Catalysed by catechol 2,3-dioxygenase: DV701_03825.
D-Gluconic acid <=> 6-Phospho-D-gluconate. ATP + D-Gluconic acid <=> ADP + 6-Phospho-D-gluconate (R01737, EC 2.7.1.12). Catalysed by gluconokinase: DV701_09075.
L-Aspartate 4-semialdehyde <=> (2S,4S)-4-Hydroxy-2,3,4,5-tetrahydrodipicolinate. L-Aspartate 4-semialdehyde + Pyruvate <=> (2S,4S)-4-Hydroxy-2,3,4,5-tetrahydrodipicolinate + H2O (R10147, EC 4.3.3.7). Catalysed by 4-hydroxy-tetrahydrodipicolinate synthase: DV701_08920, dapA (DV701_10145).
5-Hydroxyectoine <=> (2S,3S)-2-Acetamido-3-hydroxy-4-aminobutyrate. 5-Hydroxyectoine + H2O <=> (2S,3S)-2-Acetamido-3-hydroxy-4-aminobutyrate (R13638, EC 3.5.4.44). Catalysed by ectoine hydrolase: DV701_10760.
Xanthine <=> Urate. Xanthine + NAD+ + H2O <=> Urate + NADH + H+ (R02103, EC 1.17.1.4). Catalysed by xanthine dehydrogenase small subunit: DV701_18030; xanthine dehydrogenase large subunit: xdhB (DV701_18035).
Urate <=> 5-Hydroxyisourate. Urate + Oxygen + H2O <=> 5-Hydroxyisourate + Hydrogen peroxide (R02106, EC 1.7.3.3). Catalysed by urate oxidase: pucL (DV701_17990).
5-Hydroxyisourate <=> 5-Hydroxy-2-oxo-4-ureido-2,5-dihydro-1H-imidazole-5-carboxylate. 5-Hydroxyisourate + H2O <=> 5-Hydroxy-2-oxo-4-ureido-2,5-dihydro-1H-imidazole-5-carboxylate (R06601, EC 3.5.2.17). Catalysed by 5-hydroxyisourate hydrolase: uraH (DV701_18000).
5-Hydroxy-2-oxo-4-ureido-2,5-dihydro-1H-imidazole-5-carboxylate <=> (S)-Allantoin. 5-Hydroxy-2-oxo-4-ureido-2,5-dihydro-1H-imidazole-5-carboxylate <=> (S)-Allantoin + CO2 (R06604, EC 4.1.1.97). Catalysed by 2-oxo-4-hydroxy-4-carboxy-5-ureidoimidazoline decarboxylase: uraD (DV701_17995).
(S)-Allantoin <=> Allantoate. (S)-Allantoin + H2O <=> Allantoate (R02425, EC 3.5.2.5). Catalysed by allantoinase: allB (DV701_18020).
Urea <=> HCO3- + Ammonia. Urea + 2 H2O <=> HCO3- + 2 Ammonia (R13420, EC 3.5.1.5). Catalysed by urease subunit alpha: DV701_11680; urease subunit beta: DV701_11685; urease subunit gamma: DV701_11690.
Ammonia <=> L-Glutamine. ATP + L-Glutamate + Ammonia <=> ADP + Orthophosphate + L-Glutamine (R00253, EC 6.3.1.2). Catalysed by glutamine synthetase: DV701_01685, glnA (DV701_05370).
(S)-Ureidoglycine <=> (S)-Ureidoglycolate. (S)-Ureidoglycine + H2O <=> (S)-Ureidoglycolate + Ammonia (R05554, EC 3.5.3.26). Catalysed by (S)-ureidoglycine aminohydrolase: DV701_18025.
1,3,7-Trimethyluric acid <=> 3,6,8-Trimethylallantoin. 1,3,7-Trimethyluric acid + Oxygen + 2 H2O <=> 3,6,8-Trimethylallantoin + CO2 + Hydrogen peroxide (R07981, EC 1.7.3.3). Catalysed by urate oxidase: pucL.
Acrylic acid <=> Acrylamide. Acrylic acid + Ammonia <=> Acrylamide + H2O (R05551, EC 3.5.1.4). Catalysed by amidase: DV701_04155, DV701_12660, DV701_12935.
O-Succinyl-L-homoserine + Hydrogen sulfide <=> L-Homocysteine + Succinate (R01288, EC 2.5.1.48). Catalysed by cystathionine gamma-synthase: DV701_08790, DV701_10470.
Anthranilate <=> Anthraniloyl-CoA. ATP + Anthranilate + CoA <=> AMP + Diphosphate + Anthraniloyl-CoA (R00982, EC 6.2.1.32). Catalysed by 2-aminobenzoate-CoA ligase: DV701_11185.
Anthraniloyl-CoA <=> 2-Amino-5-oxocyclohex-1-enecarbonyl-CoA. Anthraniloyl-CoA + Oxygen + 2 NADH + 2 H+ <=> 2-Amino-5-oxocyclohex-1-enecarbonyl-CoA + H2O + 2 NAD+ (R03998, EC 1.14.13.40). Catalysed by anthraniloyl-CoA monooxygenase: DV701_11150.
Anthraniloyl-CoA <=> 2-Amino-5-oxocyclohex-1-enecarbonyl-CoA. Anthraniloyl-CoA + Oxygen + 2 NADPH + 2 H+ <=> 2-Amino-5-oxocyclohex-1-enecarbonyl-CoA + H2O + 2 NADP+ (R03999, EC 1.14.13.40). Catalysed by anthraniloyl-CoA monooxygenase: DV701_11150.
Thiosulfate <=> Sulfite. Thiosulfate + Cyanide ion <=> Sulfite + Thiocyanate (R01931, EC 2.8.1.1). Catalysed by thiosulfate/3-mercaptopyruvate sulfurtransferase: DV701_01325, DV701_03160.
Carbamoyl phosphate <=> Ammonia + CO2. ATP + Ammonia + HCO3- <=> ADP + Carbamoyl phosphate + H2O (R00150, EC 2.7.2.2). Catalysed by carbamate kinase: DV701_10450, DV701_12720.
D-Glucose 1-phosphate <=> UDP-glucose. UTP + D-Glucose 1-phosphate <=> Diphosphate + UDP-glucose (R00289, EC 2.7.7.9). Catalysed by UTP--glucose-1-phosphate uridylyltransferase: DV701_04960, DV701_15395.
UDP-glucose <=> UDP-glucuronate. UDP-glucose + H2O + 2 NAD+ <=> UDP-glucuronate + 2 NADH + 2 H+ (R00286, EC 1.1.1.22). Catalysed by UDPglucose 6-dehydrogenase: DV701_12020.
O-Phospho-L-serine <=> L-Serine. O-Phospho-L-serine + H2O <=> L-Serine + Orthophosphate (R00582, EC 3.1.3.3). Catalysed by phosphoserine phosphatase: serB (DV701_00635).
Ethanol <=> Acetaldehyde. Ethanol + NAD+ <=> Acetaldehyde + NADH + H+ (R00754, EC 1.1.1.1). Catalysed by alcohol dehydrogenase, propanol-preferring: DV701_18015.
D-Fructose 1-phosphate <=> Glycerone phosphate. D-Fructose 1-phosphate <=> Glycerone phosphate + D-Glyceraldehyde (R02568, EC 4.1.2.13). Catalysed by fructose-bisphosphate aldolase, class II: DV701_14065.
alpha-D-Glucose <=> beta-D-Glucose (R01602, EC 5.1.3.3). Catalysed by aldose 1-epimerase: DV701_04085.
beta-D-Glucose <=> beta-D-Glucose 6-phosphate. ATP + beta-D-Glucose <=> ADP + beta-D-Glucose 6-phosphate (R01600, EC 2.7.1.2). Catalysed by glucokinase: DV701_05155, DV701_08915.
beta-D-Glucose <=> beta-D-Glucose 6-phosphate. Polyphosphate + beta-D-Glucose <=> Polyphosphate + beta-D-Glucose 6-phosphate (R02187, EC 2.7.1.63). Catalysed by polyphosphate glucokinase: DV701_01665.
alpha-D-Glucose <=> alpha-D-Glucose 6-phosphate. ATP + alpha-D-Glucose <=> ADP + alpha-D-Glucose 6-phosphate (R01786, EC 2.7.1.2). Catalysed by glucokinase: DV701_05155, DV701_08915.
alpha-D-Glucose <=> alpha-D-Glucose 6-phosphate. Polyphosphate + alpha-D-Glucose <=> Polyphosphate + alpha-D-Glucose 6-phosphate (R02189, EC 2.7.1.63). Catalysed by polyphosphate glucokinase: DV701_01665.
D-Glucose 1-phosphate <=> alpha-D-Glucose 6-phosphate (R00959, EC 5.4.2.2). Catalysed by phosphoglucomutase: DV701_08145.
Benzoyl phosphate <=> Benzoate. Benzoyl phosphate + H2O <=> Benzoate + Orthophosphate (R01421, EC 3.6.1.7). Catalysed by acylphosphatase: DV701_00525.
Cholesterol <=> Cholest-4-en-3-one. Cholesterol + Oxygen <=> Cholest-4-en-3-one + Hydrogen peroxide (R01459, EC 1.1.3.6). Catalysed by cholesterol oxidase: DV701_11720.
D-Glucuronate <=> D-Fructuronate (R01482, EC 5.3.1.12). Catalysed by glucuronate isomerase: DV701_00875.
Pyridoxamine <=> Pyridoxal. Pyridoxamine + H2O + Oxygen <=> Pyridoxal + Ammonia + Hydrogen peroxide (R01710, EC 1.4.3.5). Catalysed by pyridoxamine 5'-phosphate oxidase: pdxH (DV701_14930).
Pyridoxine <=> Pyridoxal. Pyridoxine + Oxygen <=> Pyridoxal + Hydrogen peroxide (R01711, EC 1.4.3.5). Catalysed by pyridoxamine 5'-phosphate oxidase: pdxH.
L-Homoserine <=> O-Phospho-L-homoserine. ATP + L-Homoserine <=> ADP + O-Phospho-L-homoserine (R01771, EC 2.7.1.39). Catalysed by homoserine kinase: DV701_07835.
O-Phospho-L-homoserine <=> L-Threonine. O-Phospho-L-homoserine + H2O <=> L-Threonine + Orthophosphate (R01466, EC 4.2.3.1). Catalysed by threonine synthase: DV701_07840.
L-Threonine <=> Glycine. L-Threonine <=> Glycine + Acetaldehyde (R00751, EC 4.1.2.48). Catalysed by threonine aldolase: DV701_05130.
L-Homoserine <=> L-Aspartate 4-semialdehyde. L-Homoserine + NAD+ <=> L-Aspartate 4-semialdehyde + NADH + H+ (R01773, EC 1.1.1.3). Catalysed by homoserine dehydrogenase: DV701_08350.
L-Homoserine <=> L-Aspartate 4-semialdehyde. L-Homoserine + NADP+ <=> L-Aspartate 4-semialdehyde + NADPH + H+ (R01775, EC 1.1.1.3). Catalysed by homoserine dehydrogenase: DV701_08350.
L-Homoserine <=> O-Succinyl-L-homoserine. Succinyl-CoA + L-Homoserine <=> CoA + O-Succinyl-L-homoserine (R01777, EC 2.3.1.46). Catalysed by homoserine O-acetyltransferase/O-succinyltransferase: DV701_09015.
D-Mannonate <=> D-Fructuronate. D-Mannonate + NAD+ <=> D-Fructuronate + NADH + H+ (R02454, EC 1.1.1.57). Catalysed by fructuronate reductase: DV701_00880.
meso-2,6-Diaminoheptanedioate <=> L-Lysine. meso-2,6-Diaminoheptanedioate <=> L-Lysine + CO2 (R00451, EC 4.1.1.20). Catalysed by diaminopimelate decarboxylase: DV701_10160.
D-Allose 6-phosphate <=> D-Allulose 6-phosphate (R09030, EC 5.3.1.6). Catalysed by ribose 5-phosphate isomerase B: DV701_07055, DV701_17215.
3-Hydroxy-3-(4-methylpent-3-en-1-yl)glutaryl-CoA <=> 7-Methyl-3-oxo-6-octenoyl-CoA. 3-Hydroxy-3-(4-methylpent-3-en-1-yl)glutaryl-CoA <=> 7-Methyl-3-oxo-6-octenoyl-CoA + Acetate (R08090, EC 4.1.3.4). Catalysed by hydroxymethylglutaryl-CoA lyase: DV701_16225.
(2E)-5-Methylhexa-2,4-dienoyl-CoA <=> 3-Hydroxy-5-methylhex-4-enoyl-CoA. (2E)-5-Methylhexa-2,4-dienoyl-CoA + H2O <=> 3-Hydroxy-5-methylhex-4-enoyl-CoA (R08093, EC 4.2.1.17). Catalysed by enoyl-CoA hydratase: DV701_08105.
O-Phospho-L-serine <=> 3-Phosphonooxypyruvate. O-Phospho-L-serine + 2-Oxoglutarate <=> 3-Phosphonooxypyruvate + L-Glutamate (R04173, EC 2.6.1.52). Catalysed by phosphoserine aminotransferase: DV701_01045.
2,3,4,5-Tetrahydrodipicolinate <=> (2S,4S)-4-Hydroxy-2,3,4,5-tetrahydrodipicolinate. 2,3,4,5-Tetrahydrodipicolinate + NAD+ + H2O <=> (2S,4S)-4-Hydroxy-2,3,4,5-tetrahydrodipicolinate + NADH + H+ (R04198, EC 1.17.1.8). Catalysed by 4-hydroxy-tetrahydrodipicolinate reductase: DV701_10140.
2,3,4,5-Tetrahydrodipicolinate <=> (2S,4S)-4-Hydroxy-2,3,4,5-tetrahydrodipicolinate. 2,3,4,5-Tetrahydrodipicolinate + NADP+ + H2O <=> (2S,4S)-4-Hydroxy-2,3,4,5-tetrahydrodipicolinate + NADPH + H+ (R04199, EC 1.17.1.8). Catalysed by 4-hydroxy-tetrahydrodipicolinate reductase: DV701_10140.
2,3,4,5-Tetrahydrodipicolinate <=> N-Succinyl-2-L-amino-6-oxoheptanedioate. Succinyl-CoA + 2,3,4,5-Tetrahydrodipicolinate + H2O <=> CoA + N-Succinyl-2-L-amino-6-oxoheptanedioate (R04365, EC 2.3.1.117). Catalysed by 2,3,4,5-tetrahydropyridine-2,6-dicarboxylate N-succinyltransferase: DV701_10150.
N-Succinyl-LL-2,6-diaminoheptanedioate <=> N-Succinyl-2-L-amino-6-oxoheptanedioate. N-Succinyl-LL-2,6-diaminoheptanedioate + 2-Oxoglutarate <=> N-Succinyl-2-L-amino-6-oxoheptanedioate + L-Glutamate (R04475, EC 2.6.1.17). Catalysed by N-succinyldiaminopimelate aminotransferase: DV701_00695.
3-Sulfocatechol <=> 2-Hydroxymuconate. 3-Sulfocatechol + Oxygen + H2O <=> 2-Hydroxymuconate + Sulfite (R07795, EC 1.13.11.2). Catalysed by catechol 2,3-dioxygenase: DV701_03825.
Chloroacetaldehyde <=> Chloroacetic acid. Chloroacetaldehyde + NAD+ + H2O <=> Chloroacetic acid + NADH + H+ (R05286, EC 1.2.1.3). Catalysed by aldehyde dehydrogenase (NAD+): DV701_00225, DV701_04975, DV701_08365, DV701_17820.
trans-3-Chloro-2-propene-1-ol <=> trans-3-Chloroallyl aldehyde. trans-3-Chloro-2-propene-1-ol + NAD+ <=> trans-3-Chloroallyl aldehyde + NADH + H+ (R05233, EC 1.1.1.1). Catalysed by alcohol dehydrogenase, propanol-preferring: DV701_18015.
trans-3-Chloroallyl aldehyde <=> trans-3-Chloroacrylic acid. trans-3-Chloroallyl aldehyde + H2O <=> trans-3-Chloroacrylic acid + 2 H+ (R05237, EC 1.2.1.3). Catalysed by aldehyde dehydrogenase (NAD+): DV701_00225, DV701_04975, DV701_08365, DV701_17820.
cis-3-Chloro-2-propene-1-ol <=> cis-3-Chloroallyl aldehyde. cis-3-Chloro-2-propene-1-ol + NAD+ <=> cis-3-Chloroallyl aldehyde + NADH + H+ (R05234, EC 1.1.1.1). Catalysed by alcohol dehydrogenase, propanol-preferring: DV701_18015.
cis-3-Chloroallyl aldehyde <=> cis-3-Chloroacrylic acid. cis-3-Chloroallyl aldehyde + H2O <=> cis-3-Chloroacrylic acid + 2 H+ (R05238, EC 1.2.1.3). Catalysed by aldehyde dehydrogenase (NAD+): DV701_00225, DV701_04975, DV701_08365, DV701_17820.
3-Vinylcatechol <=> 2-Hydroxy-6-oxoocta-2,4,7-trienoate. 3-Vinylcatechol + Oxygen <=> 2-Hydroxy-6-oxoocta-2,4,7-trienoate (R05404, EC 1.13.11.2). Catalysed by catechol 2,3-dioxygenase: DV701_03825.
Phenylpropanoate <=> cis-3-(Carboxy-ethyl)-3,5-cyclo-hexadiene-1,2-diol. Phenylpropanoate + Oxygen + NADH + H+ <=> cis-3-(Carboxy-ethyl)-3,5-cyclo-hexadiene-1,2-diol + NAD+ (R06782, EC 1.14.12.19). Catalysed by 3-phenylpropionate/trans-cinnamate dioxygenase ferredoxin reductase component: DV701_12610; 3-phenylpropionate/trans-cinnamate dioxygenase ferredoxin component: DV701_02395.
4-Chlorocatechol <=> 5-Chloro-2-hydroxymuconic semialdehyde. 4-Chlorocatechol + Oxygen <=> 5-Chloro-2-hydroxymuconic semialdehyde (R05406, EC 1.13.11.2). Catalysed by catechol 2,3-dioxygenase: DV701_03825.
Ferulate <=> Feruloyl-CoA. Ferulate + CoA + ATP <=> Feruloyl-CoA + Products of ATP breakdown (R05744, EC 6.2.1.34). Catalysed by trans-feruloyl-CoA synthase: DV701_17170.
1-Hydroxymethylnaphthalene <=> 1-Naphthaldehyde. 1-Hydroxymethylnaphthalene + NAD+ <=> 1-Naphthaldehyde + NADH + H+ (R06917, EC 1.1.1.1). Catalysed by alcohol dehydrogenase, propanol-preferring: DV701_18015.
(2-Naphthyl)methanol <=> 2-Naphthaldehyde. (2-Naphthyl)methanol + NAD+ <=> 2-Naphthaldehyde + NADH + H+ (R06927, EC 1.1.1.1). Catalysed by alcohol dehydrogenase, propanol-preferring: DV701_18015.
2-Phenylacetamide <=> Phenylacetic acid. 2-Phenylacetamide + H2O <=> Phenylacetic acid + Ammonia (R02540, EC 3.5.1.4). Catalysed by amidase: DV701_04155, DV701_12660, DV701_12935.
Benzamide <=> Benzoate. Benzamide + H2O <=> Benzoate + Ammonia (R05590, EC 3.5.1.4). Catalysed by amidase: DV701_04155, DV701_12660, DV701_12935.
Methanesulfonic acid <=> Sulfite. Methanesulfonic acid + Reduced FMN + Oxygen <=> FMN + Sulfite + H2O + Formaldehyde (R10206, EC 1.14.14.34, 1.14.14.5). Catalysed by FMN reductase: DV701_11410.

[Other genes on the map]
DV701_06675: CoA transferase [K01796; EC 5.1.99.4]
sfnG (DV701_11955): dimethyl sulfone monooxygenase SfnG [K17228; EC 1.14.14.35]

[Modules complete in this genome]
Pentose phosphate pathway (Pentose phosphate cycle) (M00004)
Pentose phosphate pathway, oxidative phase, glucose-6P => ribulose-5P (M00006)
Pentose phosphate pathway, non-oxidative phase, fructose-6P => ribose-5P (M00007)
Phosphate acetyltransferase-acetate kinase pathway, acetyl-CoA => acetate (M00579)
CAM (Crassulacean acid metabolism), dark (M00168)
